Fructose and mannose metabolism in Escherichia coli DEC8D
Subsystem of AGORA2 Escherichia coli DEC8D, a genome-scale metabolic model of Escherichia coli DEC8D, version 2.01. It holds 30 reactions and 50 genes.

- Glycitol + NADP+ ⇌ Aldose + H+ + NADPH in the cytosol. Alditol:NADP+ 1-oxidoreductase, encoded by WP_001058807.1.
- Glycitol + NAD+ ⇌ Aldose + H+ + NADH in the cytosol. Alditol:NAD+ 1-oxidoreductase, encoded by WP_001058807.1.
- NADP+ + D-glucitol ⇌ D-glucose + H+ + NADPH in the cytosol. alpha-D-Glucose:NADP+ 1-oxidoreductase, encoded by WP_001058807.1.
- D-glucose ⇌ D-Fructose in the cytosol. xylose isomerase (EC 5.3.1.5), encoded by (WP_001149582.1 or ECDEC8D_RS04165) or (ECDEC8D_RS02135 or WP_000790012.1).
- ATP + D-Fructose → ADP + D-Fructose 6-phosphate + H+ in the cytosol. Hexokinase (D-Fructose:ATP) (EC 2.7.1.1, 2.7.1.4), no gene assigned.
- ADP + D-Fructose 6-phosphate ⇌ AMP + D-Fructose 1,6-bisphosphate + H+ in the cytosol. ADP:D-fructose-6-phosphate 1-phosphotransferase, encoded by WP_000621656.1 or WP_001300603.1 or ECDEC8D_RS09805.
- D-Mannitol 1-phosphate + NAD+ ⇌ D-Fructose 6-phosphate + H+ + NADH in the cytosol. mannitol-1-phosphate 5-dehydrogenase (EC 1.1.1.17), encoded by (ECDEC8D_RS03990 or WP_000645424.1 or WP_071524575.1) or (WP_000645424.1 or WP_071524575.1 or ECDEC8D_RS03990).
- D-Mannose 6-phosphate ⇌ D-Fructose 6-phosphate in the cytosol. Mannose-6-Phosphate Isomerase (EC 5.3.1.8), encoded by WP_001170683.1 or ECDEC8D_RS15305.
- NAD+ + D-Sorbitol 6-phosphate ⇌ D-Fructose 6-phosphate + H+ + NADH in the cytosol. sorbitol-6-phosphate dehydrogenase (EC 1.1.1.140), encoded by (ECDEC8D_RS02175 or WP_001195423.1 or ECDEC8D_RS08805) or (ECDEC8D_RS02175 or WP_001195423.1 or ECDEC8D_RS08805).
- ATP + D-Fructose → ADP + D-Fructose 1-phosphate + H+ in the cytosol. Ketohexokinase (EC 2.7.1.3), encoded by ECDEC8D_RS05540.
- D-Fructose 1-phosphate ⇌ Dihydroxyacetone phosphate + D-Glyceraldehyde in the cytosol. D-Fructose 1-Phosphate D-Glyceraldehyde-3-Phosphate-Lyase (EC 4.1.2.13), encoded by ECDEC8D_RS29960 or ECDEC8D_RS07645.
- L-Fuculose 1-phosphate ⇌ Dihydroxyacetone phosphate + (S)-lactaldehyde in the cytosol. L-fuculose 1-phosphate aldolase (EC 4.1.2.17), encoded by ECDEC8D_RS08300 or ECDEC8D_RS06325.
- L-Rhamnulose 1-phosphate ⇌ Dihydroxyacetone phosphate + (S)-lactaldehyde in the cytosol. Rhamnulose-1-phosphate aldolase (EC 4.1.2.19), encoded by ECDEC8D_RS02980 or WP_001179751.1.
- ATP + D-Glyceraldehyde → ADP + Glyceraldehyde 3-phosphate + H+ in the cytosol. Triokinase (EC 2.7.1.28), encoded by WP_001315307.1 or ECDEC8D_RS21425.
- 2-(alpha-D-Mannosyl)-3-phosphoglycerate + H2O ⇌ H+ + 2(alpha-D-Mannosyl)-D-glycerate + phosphate in the cytosol. alpha-D-mannosyl-3-phosphoglycerate phosphohydrolase, encoded by WP_000213425.1.
- ATP + Erythritol ⇌ ADP + D-Erythritol 4-phosphate in the cytosol. ATP:erythritol 4-phosphotransferase, encoded by ECDEC8D_RS02860 or WP_029208390.1.
- L-fucose ⇌ L-fuculose in the cytosol. L-fucose isomerase (EC 5.3.1.25), encoded by WP_000724147.1 or ECDEC8D_RS08290.
- ATP + L-fuculose → ADP + L-Fuculose 1-phosphate + H+ in the cytosol. L-fuculokinase (EC 2.7.1.51), encoded by ECDEC8D_RS08285 or WP_000808376.1.
- ATP + L-fucose → ADP + L-Fucose 1-phosphate + H+ in the cytosol. Fucokinase (EC 2.7.1.52), encoded by WP_000091263.1 or ECDEC8D_RS12150.
- GDP-alpha-D-mannose(2-) → GDP-4-dehydro-6-deoxy-alpha-D-mannose(2-) + H2O in the cytosol. GDP-D-Mannose Dehydratase (EC 4.2.1.47), encoded by WP_001044796.1 or ECDEC8D_RS12725.
- GDP-4-dehydro-6-deoxy-alpha-D-mannose(2-) + H+ + NADPH → GDP-L-fucose(2-) + NADP+ in the cytosol. GDP-L-Fucose Synthase (EC 1.1.1.271), encoded by ECDEC8D_RS12740.
- ATP + D-Mannose → ADP + H+ + D-Mannose 6-phosphate in the cytosol. Hexokinase (D-Mannose:ATP) (EC 2.7.1.1, 2.7.1.7), no gene assigned.
- D-Mannose 1-phosphate ⇌ D-Mannose 6-phosphate in the cytosol. Phosphomannomutase (EC 5.4.2.8), encoded by ECDEC8D_RS12735.
- H2O + mannotriose (beta-1,4) ⇌ D-Galactose + Melibiose in the cytosol. Alpha-galactosidase (EC 3.2.1.22), encoded by ECDEC8D_RS01770.
- H2O + D-Mannitol 1-phosphate → D-Mannitol + phosphate in the cytosol. mannitol 1 phosphatase, encoded by ECDEC8D_RS18415.
- L-Rhamnose ⇌ L-Rhamnulose in the cytosol. L-rhamnose isomerase (EC 5.3.1.14), encoded by (ECDEC8D_RS02975 or WP_000211515.1) or (WP_000211515.1 or ECDEC8D_RS02975).
- ATP + L-Rhamnulose → ADP + H+ + L-Rhamnulose 1-phosphate in the cytosol. rhamnulokinase (EC 2.7.1.5), encoded by ECDEC8D_RS02970 or WP_000144123.1.
- H2O + NAD+ + Salicylaldehyde ⇌ 2 H+ + NADH + Salicylic acid, o-Hydroxybenzoic acid in the cytosol. salicylaldehyde:NAD+ oxidoreductase, encoded by WP_001289165.1 or ECDEC8D_RS04835 or WP_000799956.1.
- NADPH + L-Sorbose 1-phosphate ⇌ NADP+ + D-Sorbitol 6-phosphate in the cytosol. L-sorbose 1-phosphate reductase (EC 1.1.1.-), encoded by ECDEC8D_RS02200 or WP_000858545.1 or WP_000853221.1.
- NADP+ + xylitol ⇌ H+ + NADPH + aldehydo-D-xylose in the cytosol. Xylitol:NADP+ oxidoreductase (EC 1.1.1.179), encoded by WP_001058807.1.

Genes: WP_000621656.1, WP_001300603.1, ECDEC8D_RS09805, WP_001058807.1, WP_000213425.1, ECDEC8D_RS02860, WP_029208390.1, ECDEC8D_RS29960, ECDEC8D_RS07645, WP_000724147.1, ECDEC8D_RS08290, ECDEC8D_RS08285, WP_000808376.1, ECDEC8D_RS08300, ECDEC8D_RS06325, WP_000091263.1, ECDEC8D_RS12150, ECDEC8D_RS12740, WP_001044796.1, ECDEC8D_RS12725, ECDEC8D_RS05540, ECDEC8D_RS03990, WP_000645424.1, WP_071524575.1, WP_001170683.1, ECDEC8D_RS15305, ECDEC8D_RS01770, ECDEC8D_RS18415, ECDEC8D_RS12735, ECDEC8D_RS02975, WP_000211515.1, ECDEC8D_RS02970, WP_000144123.1, ECDEC8D_RS02980, WP_001179751.1, ECDEC8D_RS02175, WP_001195423.1, ECDEC8D_RS08805, WP_001289165.1, ECDEC8D_RS04835, WP_000799956.1, ECDEC8D_RS02200, WP_000858545.1, WP_000853221.1, WP_001315307.1, ECDEC8D_RS21425, WP_001149582.1, ECDEC8D_RS04165, ECDEC8D_RS02135, WP_000790012.1